# Cardiolipin Biosynthesis CL(18:1(9Z)/18:2(9Z,12Z)/20:4(5Z,8Z,11Z,14Z)/18:1(9Z)) (SMP0071009, PW072025)

Organism: Mus musculus
Category: Metabolic

## Description
Cardiolipin (CL) is an important component of the inner mitochondrial membrane where it constitutes about 20% of the total lipid composition. It is essential for the optimal function of numerous enzymes that are involved in mitochondrial energy metabolism (Wikipedia). Cardiolipin biosynthesis occurs mainly in the mitochondria, but there also exists an alternative synthesis route for CDP-diacylglycerol that takes place in the endoplasmic reticulum. This second route may supplement this pathway. All membrane-localized enzymes are coloured dark green in the image. First, dihydroxyacetone phosphate (or glycerone phosphate) from glycolysis is used by the cytosolic enzyme glycerol-3-phosphate dehydrogenase [NAD(+)] to synthesize sn-glycerol 3-phosphate. Second, the mitochondrial outer membrane enzyme glycerol-3-phosphate acyltransferase esterifies an acyl-group to the sn-1 position of sn-glycerol 3-phosphate to form 1-acyl-sn-glycerol 3-phosphate (lysophosphatidic acid or LPA). Third, the enzyme 1-acyl-sn-glycerol-3-phosphate acyltransferase converts LPA into phosphatidic acid (PA or 1,2-diacyl-sn-glycerol 3-phosphate) by esterifying an acyl-group to the sn-2 position of the glycerol backbone. PA is then transferred to the inner mitochondrial membrane to continue cardiolipin synthesis. Fourth, magnesium-dependent phosphatidate cytidylyltransferase catalyzes the conversion of PA into CDP-diacylglycerol. Fifth, CDP-diacylglycerol--glycerol-3-phosphate 3-phosphatidyltransferase synthesizes phosphatidylglycerophosphate (PGP). Sixth, phosphatidylglycerophosphatase and protein-tyrosine phosphatase dephosphorylates PGP to form phosphatidylglycerol (PG). Last, cardiolipin synthase catalyzes the synthesis of cardiolipin by transferring a phosphatidyl group from a second CDP-diacylglycerol to PG. It requires a divalent metal cation cofactor.

## Steps
1. NADH + Dihydroxyacetone phosphate + Hydrogen Ion => NAD + Glycerol 3-phosphate; enzyme: Glycerol-3-phosphate dehydrogenase [NAD(+)], cytoplasmic (Gpd1)
2. Oleoyl-CoA + Glycerol 3-phosphate => Coenzyme A + LPA(18:1(9Z)/0:0); enzyme: Glycerol-3-phosphate acyltransferase 1, mitochondrial (Gpam)
3. Linoleoyl-CoA + LPA(18:1(9Z)/0:0) => Coenzyme A + PA(18:1(9Z)/18:2(9Z,12Z)); enzyme: 1-acyl-sn-glycerol-3-phosphate acyltransferase epsilon (Agpat5)
4. Transport: PA(18:1(9Z)/18:2(9Z,12Z)) [Mitochondrial Outer Membrane] => PA(18:1(9Z)/18:2(9Z,12Z)) [Mitochondrial Inner Membrane]
5. Cytidine triphosphate + PA(18:1(9Z)/18:2(9Z,12Z)) => CDP-DG(18:1(9Z)/18:2(9Z,12Z)) + Pyrophosphate; enzyme: Phosphatidate cytidylyltransferase 2 (Cds2); EC 2.7.7.41
6. CDP-DG(18:1(9Z)/18:2(9Z,12Z)) + Glycerol 3-phosphate => Cytidine monophosphate + PGP(18:1(9Z)/18:2(9Z,12Z)); enzyme: CDP-diacylglycerol--glycerol-3-phosphate 3-phosphatidyltransferase, mitochondrial (Pgs1); EC 2.7.8.5
7. Water + PGP(18:1(9Z)/18:2(9Z,12Z)) => PG(18:1(9Z)/18:2(9Z,12Z)) + Phosphate; enzyme: Phosphatidylglycerophosphatase and protein-tyrosine phosphatase 1 (Ptpmt1)
8. PG(18:1(9Z)/18:2(9Z,12Z)) + CDP-DG(20:4(5Z,8Z,11Z,14Z)/18:1(9Z)) => Cytidine monophosphate + CL(18:1(9Z)/18:2(9Z,12Z)/20:4(5Z,8Z,11Z,14Z)/18:1(9Z)); enzyme: Cardiolipin synthase (CMP-forming) (Crls1)

## Linked pathways
Glycolysis via Dihydroxyacetone phosphate

## Proteins
Glycerol-3-phosphate acyltransferase 1, mitochondrial (Gpam, Q61586); Phosphatidylglycerophosphatase and protein-tyrosine phosphatase 1 (Ptpmt1, Q66GT5); CDP-diacylglycerol--glycerol-3-phosphate 3-phosphatidyltransferase, mitochondrial (Pgs1, Q8BHF7); Phosphatidate cytidylyltransferase 2 (Cds2, Q99L43); 1-acyl-sn-glycerol-3-phosphate acyltransferase epsilon (Agpat5, Q9D1E8); Cardiolipin synthase (CMP-forming) (Crls1, Q80ZM8); Glycerol-3-phosphate dehydrogenase [NAD(+)], cytoplasmic (Gpd1, P13707)

## Metabolites
CDP-DG(18:1(9Z)/18:2(9Z,12Z)); CDP-DG(20:4(5Z,8Z,11Z,14Z)/18:1(9Z)); CL(18:1(9Z)/18:2(9Z,12Z)/20:4(5Z,8Z,11Z,14Z)/18:1(9Z)); Coenzyme A; Cytidine monophosphate; Cytidine triphosphate; Dihydroxyacetone phosphate; Glycerol 3-phosphate; Hydrogen Ion; LPA(18:1(9Z)/0:0); Linoleoyl-CoA; NAD; NADH; Oleoyl-CoA; PA(18:1(9Z)/18:2(9Z,12Z)); PG(18:1(9Z)/18:2(9Z,12Z)); PGP(18:1(9Z)/18:2(9Z,12Z)); Phosphate; Pyrophosphate; Water